Lactobacillus crispatus strain UMNLC12 (Tjmoutinho/Lactobacillus): Peptidoglycan biosynthesis
Organism: Lactobacillus crispatus
7 reactions and 5 genes.
The model file names no subsystems; reactions are grouped by the subsystem or pathway that their identifiers have in BiGG, VMH, KEGG or MetaCyc, so a group may be only a fragment of its pathway.

1. UDP-N-acetylmuramoyl-L-alanyl-D-glutamate:L-lysine gamma-ligase (ADP-forming) (rxn02009_c), EC 6.3.2.7
   ATP + L-Lysine + UDP-N-acetylmuramoyl-L-alanyl-D-glutamate <-> ADP + Phosphate + H+ + UDP-N-acetylmuramoyl-L-alanyl-D-glutamyl-L-lysine  (cytosol)
   Genes: 47770__SBML_DOTNSBML_DOT__peg_._290

2. Undecaprenyl-diphosphate phosphohydrolase (rxn03901_c), EC 3.6.1.27
   H2O + Bactoprenyl diphosphate -> Phosphate + 2 H+ + Undecaprenylphosphate  (cytosol)
   Genes: 47770__SBML_DOTNSBML_DOT__peg_._1902

3. UDPMurAc(oyl-L-Ala-D-gamma-Glu-L-Lys-D-Ala-D-Ala):undecaprenyl-phosphate phospho-N-acetylmuramoyl-pentapeptide-transferase (rxn03903_c), EC 2.7.8.13
   Undecaprenylphosphate + UDPMurAc(oyl-L-Ala-D-gamma-Glu-L-Lys-D-Ala-D-Ala) <-> UMP + MurAc(oyl-L-Ala-D-gamma-Glu-L-Lys-D-Ala-D-Ala)-diphospho- undecaprenol  (cytosol)
   Genes: 47770__SBML_DOTNSBML_DOT__peg_._224

4. UDP-N-acetylmuramoyl-L-alanyl-gamma-D-glutamyl-meso-2,6-diaminopimeloyl-D-alanyl-D-alanine:undecaprenyl-phosphate phospho-N-acetylmuramoyl-pentapeptide-transferase (rxn03904_c), EC 2.7.8.13
   Undecaprenylphosphate + UDP-N-acetylmuramoyl-L-alanyl-D-glutamyl-6-carboxy-L-lysyl-D-alanyl- D-alanine <-> UMP + Undecaprenyl-diphospho-N-acetylmuramoyl-L-alanyl-D-glutamyl-meso-2-6-diaminopimeloyl-D-alanyl-D-alanine  (cytosol)
   Genes: 47770__SBML_DOTNSBML_DOT__peg_._224

5. UDP-N-acetyl-D-glucosamine:undecaprenyl-diphospho-N-acetylmuramoyl-L-alanyl-gamma-D-glutamyl-meso-2,6-diaminopimeloyl-D-alanyl-D-alanine 4-beta-N-acetylglucosaminlytransferase (rxn03408_c), EC 2.4.1.227
   UDP-N-acetylglucosamine + Undecaprenyl-diphospho-N-acetylmuramoyl-L-alanyl-D-glutamyl-meso-2-6-diaminopimeloyl-D-alanyl-D-alanine <-> UDP + Undecaprenyl-diphospho-N-acetylmuramoyl--N-acetylglucosamine-L-ala-D-glu-meso-2-6-diaminopimeloyl-D-ala-D-ala  (cytosol)
   Genes: 47770__SBML_DOTNSBML_DOT__peg_._222

6. UDP-N-acetyl-D-glucosamine:N-acetyl-alpha-D-muramyl(oyl-L-Ala-gamma-D-Glu-L-Lys-D-Ala-D-Ala)-diphosphoundecaprenol 4-beta-N-acetylglucosaminlytransferase (rxn03933_c), EC 2.4.1.227
   UDP-N-acetylglucosamine + MurAc(oyl-L-Ala-D-gamma-Glu-L-Lys-D-Ala-D-Ala)-diphospho- undecaprenol <-> UDP + Undecaprenyl-diphospho-N-acetylmuramoyl-(N-acetylglucosamine)-L-alanyl-gamma-D-glutamyl-L-lysyl-D-alanyl-D-alanine  (cytosol)
   Genes: 47770__SBML_DOTNSBML_DOT__peg_._222

7. Undecaprenyl-diphospho-N-acetylmuramoyl-(N-acetylglucosamine)-L-alanyl-gamma-D-glutamyl-L-lysyl-D-alanyl-D-alanine:ammonia ligase (ADP-forming) (rxn03407_c), EC 6.3.5.-
   ATP + NH3 + Undecaprenyl-diphospho-N-acetylmuramoyl-(N-acetylglucosamine)-L-alanyl-gamma-D-glutamyl-L-lysyl-D-alanyl-D-alanine -> ADP + Phosphate + H+ + Undecaprenyl-diphospho-N-acetylmuramoyl-(N-acetylglucosamine)-L-alanyl-D-isoglutaminyl-L-lysyl-D-alanyl-D-alanine  (cytosol)
   Genes: 47770__SBML_DOTNSBML_DOT__peg_._296